49688 (SBRG/Pseudomonas_putida_GEMs): Cofactor and Prosthetic Group Biosynthesis,  Pyrroloquinoline quinone biosynthesis
Organism: an organism or community that the file does not name
6 reactions and 4 genes.
The model file names no subsystems; reactions are grouped by the subsystem or pathway that their identifiers have in BiGG, VMH, KEGG or MetaCyc, so a group may be only a fragment of its pathway.

1. Peptide pqqA ligase glutamate tyrosine ligase (PQQAC)
   Peptide pqqA from Pseudomonas putida MWTKPAYTDLRIGFEVTMYFANR => 2 H+ + Peptide pqqA from pseudomonas cycled  (cytosol)
   Genes: pqqA [PP_0380] and PP_0376

2. PqqF endopeptidase (PQQFEP)
   4 H2O + Peptide pqqA from pseudomonas cycled => 2 amino 4 5 2 amino 2 carboxylatoethyl 2 hydroxyphenylpentanedioate + Tripeptide derivated from pqq biosynthesis  (cytosol)
   Genes: PP_0381

3. Pyrroloquinolone quinone biosynthesis 3pqq (3PQQS)
   2 amino 4 5 2 amino 2 carboxylatoethyl 2 hydroxyphenylpentanedioate <=> 2 amino 4 3 2 amino 2 carboxylatoethyl 6 oxocyclohexa 1 4 dien 1 ylpentanedioate  (cytosol)

4. pyrroloquinoline quinone biosynthesis 2pqq (2PQQS)
   2 amino 4 3 2 amino 2 carboxylatoethyl 6 oxocyclohexa 1 4 dien 1 ylpentanedioate <=> 6 2 amino 2 carboxylatoethyl 1 2 3 4 tetrahydroquinoline 2 4 dicarboxylate + H2O  (cytosol)

5. pyrroloquinoline quinone biosynthesis 1pqq (1PQQS)
   6 2 amino 2 carboxylatoethyl 1 2 3 4 tetrahydroquinoline 2 4 dicarboxylate + O2 <=> 6 2 amino 2 carboxylatoethyl 7 hydroxy 8 oxo 1 2 3 4 7 8 hexahydroquinoline 2 4 dicarboxylate  (cytosol)

6. pyrroloquinoline quinone synthase (PQQH2S)
   6 2 amino 2 carboxylatoethyl 7 hydroxy 8 oxo 1 2 3 4 7 8 hexahydroquinoline 2 4 dicarboxylate + 3 O2 <=> 2 Hydrogen peroxide + 2 H2O + Reduced pyrroloquinoline-quinone  (cytosol)
   Genes: PP_0378